Cardiolipin Biosynthesis CL(18:2(9Z,12Z)/18:2(9Z,12Z)/20:4(5Z,8Z,11Z,14Z)/20:2(11Z,14Z)) (SMP0657639)

Organism: Rattus norvegicus
Category: Metabolite Pathway / Metabolic

Summary
Cardiolipin (CL) is an important component of the inner mitochondrial membrane where it constitutes about 20% of the total lipid composition. It is essential for the optimal function of numerous enzymes that are involved in mitochondrial energy metabolism (Wikipedia). Cardiolipin biosynthesis occurs mainly in the mitochondria, but there also exists an alternative synthesis route for CDP-diacylglycerol that takes place in the endoplasmic reticulum. This second route may supplement this pathway. All membrane-localized enzymes are coloured dark green in the image. First, dihydroxyacetone phosphate (or glycerone phosphate) from glycolysis is used by the cytosolic enzyme glycerol-3-phosphate dehydrogenase [NAD(+)] to synthesize sn-glycerol 3-phosphate. Second, the mitochondrial outer membrane enzyme glycerol-3-phosphate acyltransferase esterifies an acyl-group to the sn-1 position of sn-glycerol 3-phosphate to form 1-acyl-sn-glycerol 3-phosphate (lysophosphatidic acid or LPA). Third, the enzyme 1-acyl-sn-glycerol-3-phosphate acyltransferase converts LPA into phosphatidic acid (PA or 1,2-diacyl-sn-glycerol 3-phosphate) by esterifying an acyl-group to the sn-2 position of the glycerol backbone. PA is then transferred to the inner mitochondrial membrane to continue cardiolipin synthesis. Fourth, magnesium-dependent phosphatidate cytidylyltransferase catalyzes the conversion of PA into CDP-diacylglycerol. Fifth, CDP-diacylglycerol--glycerol-3-phosphate 3-phosphatidyltransferase synthesizes phosphatidylglycerophosphate (PGP). Sixth, phosphatidylglycerophosphatase and protein-tyrosine phosphatase dephosphorylates PGP to form phosphatidylglycerol (PG). Last, cardiolipin synthase catalyzes the synthesis of cardiolipin by transferring a phosphatidyl group from a second CDP-diacylglycerol to PG. It requires a divalent metal cation cofactor.

References
PMID 15057822, PMID 22673903, PMID 15489334, PMID 15632090